Metabolic pathways - Zophobihabitans entericus (part 3 of 6)
KEGG pathway orb01100
Organism: Zophobihabitans entericus (Prokaryotes > Bacteria > other Gammaproteobacteria > Zophobihabitans)
Derived from the reference map by orthology, which does not show that the pathway is active here.

Pyruvate oxidation, pyruvate => acetyl-CoA (module M00307, complete in this genome)
3. [Dihydrolipoyllysine-residue acetyltransferase] S-acetyldihydrolipoyllysine => Acetyl-CoA + Enzyme N6-(dihydrolipoyl)lysine. Acetyl-CoA + Enzyme N6-(dihydrolipoyl)lysine <=> CoA + [Dihydrolipoyllysine-residue acetyltransferase] S-acetyldihydrolipoyllysine (R02569, EC 2.3.1.12). Catalysed by pyruvate dehydrogenase E2 component (dihydrolipoyllysine-residue acetyltransferase): IPMB12_02070, aceF (IPMB12_08780).
  Alternative to steps 1-3: Pyruvate <=> Acetyl-CoA. Pyruvate + CoA + NAD+ <=> Acetyl-CoA + CO2 + NADH + H+ (R00209, EC 1.2.1.104). Catalysed by pyruvate dehydrogenase E1 component: aceE; dihydrolipoyl dehydrogenase: lpdA (IPMB12_02075), lpdA (IPMB12_08785); pyruvate dehydrogenase E2 component (dihydrolipoyllysine-residue acetyltransferase): IPMB12_02070, aceF. Alternatively: 2 Reduced ferredoxin + Acetyl-CoA + CO2 + 2 H+ <=> 2 Oxidized ferredoxin + Pyruvate + CoA (R01196, EC 1.2.7.1). Catalysed by pyruvate-ferredoxin/flavodoxin oxidoreductase: nifJ (IPMB12_10005). Alternatively: Pyruvate + CoA + Oxidized flavodoxin <=> Acetyl-CoA + CO2 + Reduced flavodoxin (R10866, EC 1.2.8.1). Catalysed by pyruvate-ferredoxin/flavodoxin oxidoreductase: nifJ.
4. Enzyme N6-(dihydrolipoyl)lysine <=> Enzyme N6-(lipoyl)lysine. Enzyme N6-(dihydrolipoyl)lysine + NAD+ <=> Enzyme N6-(lipoyl)lysine + NADH + H+ (R07618, EC 1.8.1.4). Catalysed by dihydrolipoyl dehydrogenase: lpdA.

Lipoic acid biosynthesis, plants and bacteria, octanoyl-ACP => dihydrolipoyl-E2/H (module M00881, complete in this genome)
1. Octanoyl-[acp] <=> [Lipoyl-carrier protein E2]-N6-octanoyl-L-lysine. Octanoyl-[acp] + Lipoyl-carrier protein E2 <=> [Lipoyl-carrier protein E2]-N6-octanoyl-L-lysine + Acyl-carrier protein (R12427, EC 2.3.1.181). Catalysed by lipoyl(octanoyl) transferase: lipB (IPMB12_08770).
2. [Lipoyl-carrier protein E2]-N6-octanoyl-L-lysine <=> Enzyme N6-(dihydrolipoyl)lysine. [Lipoyl-carrier protein E2]-N6-octanoyl-L-lysine + [Fe-S] cluster scaffold protein carrying a [4Fe-4S]2+ cluster + 2 S-Adenosyl-L-methionine + 2 Reduced [2Fe-2S] ferredoxin + 8 H+ <=> Enzyme N6-(dihydrolipoyl)lysine + [Fe-S] cluster scaffold protein + 2 Hydrogen sulfide + 4 Fe2+ + 2 L-Methionine + 2 5'-Deoxyadenosine + 2 Oxidized [2Fe-2S] ferredoxin (R12423, EC 2.8.1.8). Catalysed by lipoyl synthase: lipA (IPMB12_08765).
3. From the substrate of step 1: Octanoyl-[acp] <=> [Glycine cleavage system H]-N6-octanoyl-L-lysine. Octanoyl-[acp] + Glycine cleavage system H <=> [Glycine cleavage system H]-N6-octanoyl-L-lysine + Acyl-carrier protein (R12428, EC 2.3.1.181). Catalysed by lipoyl(octanoyl) transferase: lipB.
4. [Glycine cleavage system H]-N6-octanoyl-L-lysine <=> Dihydrolipoylprotein. [Glycine cleavage system H]-N6-octanoyl-L-lysine + [Fe-S] cluster scaffold protein carrying a [4Fe-4S]2+ cluster + 2 S-Adenosyl-L-methionine + 2 Reduced [2Fe-2S] ferredoxin + 8 H+ <=> Dihydrolipoylprotein + [Fe-S] cluster scaffold protein + 2 Hydrogen sulfide + 4 Fe2+ + 2 L-Methionine + 2 5'-Deoxyadenosine + 2 Oxidized [2Fe-2S] ferredoxin (R12424, EC 2.8.1.8). Catalysed by lipoyl synthase: lipA.

Thiamine salvage pathway, HMP/HET => TMP (module M00899, complete in this genome)
1. 5-(2-Hydroxyethyl)-4-methylthiazole <=> 4-Methyl-5-(2-phosphooxyethyl)thiazole. ATP + 5-(2-Hydroxyethyl)-4-methylthiazole <=> ADP + 4-Methyl-5-(2-phosphooxyethyl)thiazole (R04448, EC 2.7.1.50). Catalysed by hydroxyethylthiazole kinase: thiM (IPMB12_02270).
2. New starting compound: 4-Amino-5-hydroxymethyl-2-methylpyrimidine <=> 4-Amino-2-methyl-5-(phosphooxymethyl)pyrimidine. ATP + 4-Amino-5-hydroxymethyl-2-methylpyrimidine <=> ADP + 4-Amino-2-methyl-5-(phosphooxymethyl)pyrimidine (R03471, EC 2.7.1.49). Catalysed by hydroxymethylpyrimidine/phosphomethylpyrimidine kinase: thiD (IPMB12_02280).
3. 4-Amino-2-methyl-5-(phosphooxymethyl)pyrimidine <=> 4-Amino-5-hydroxymethyl-2-methylpyrimidine diphosphate. ATP + 4-Amino-2-methyl-5-(phosphooxymethyl)pyrimidine <=> ADP + 4-Amino-5-hydroxymethyl-2-methylpyrimidine diphosphate (R04509, EC 2.7.4.7). Catalysed by hydroxymethylpyrimidine/phosphomethylpyrimidine kinase: thiD.
4. 4-Amino-5-hydroxymethyl-2-methylpyrimidine diphosphate + 4-Methyl-5-(2-phosphooxyethyl)thiazole <=> Thiamin monophosphate. 4-Amino-5-hydroxymethyl-2-methylpyrimidine diphosphate + 4-Methyl-5-(2-phosphooxyethyl)thiazole <=> Diphosphate + Thiamin monophosphate (R03223, EC 2.5.1.3). Catalysed by thiamine-phosphate pyrophosphorylase: thiE (IPMB12_02275).

Serine biosynthesis, glycerate-3P => serine (module M00020, complete in this genome)
1. 3-Phospho-D-glycerate <=> 3-Phosphonooxypyruvate. 3-Phospho-D-glycerate + NAD+ <=> 3-Phosphonooxypyruvate + NADH + H+ (R01513, EC 1.1.1.95). Catalysed by D-3-phosphoglycerate dehydrogenase / 2-oxoglutarate reductase: IPMB12_01040, serA (IPMB12_01635), IPMB12_09980.
2. 3-Phosphonooxypyruvate <=> O-Phospho-L-serine. O-Phospho-L-serine + 2-Oxoglutarate <=> 3-Phosphonooxypyruvate + L-Glutamate (R04173, EC 2.6.1.52). Catalysed by phosphoserine aminotransferase: serC (IPMB12_08180).
3. O-Phospho-L-serine <=> L-Serine. O-Phospho-L-serine + H2O <=> L-Serine + Orthophosphate (R00582, EC 3.1.3.3). Catalysed by phosphoserine phosphatase: serB (IPMB12_03400).

Proline biosynthesis, glutamate => proline (module M00015, complete in this genome)
1. L-Glutamate <=> L-Glutamyl 5-phosphate. ATP + L-Glutamate <=> ADP + L-Glutamyl 5-phosphate (R00239, EC 2.7.2.11). Catalysed by glutamate 5-kinase: proB (IPMB12_06555).
2. L-Glutamyl 5-phosphate <=> L-Glutamate 5-semialdehyde. L-Glutamate 5-semialdehyde + Orthophosphate + NADP+ <=> L-Glutamyl 5-phosphate + NADPH + H+ (R03313, EC 1.2.1.41). Catalysed by glutamate-5-semialdehyde dehydrogenase: proA (IPMB12_06575).
3. L-Glutamate 5-semialdehyde <=> (S)-1-Pyrroline-5-carboxylate. L-Glutamate 5-semialdehyde <=> (S)-1-Pyrroline-5-carboxylate + H2O (R03314). Non-enzymatic.
4. (S)-1-Pyrroline-5-carboxylate <=> L-Proline. L-Proline + NADP+ <=> (S)-1-Pyrroline-5-carboxylate + NADPH + H+ (R01251, EC 1.5.1.2). Catalysed by pyrroline-5-carboxylate reductase: proC (IPMB12_09375).

Dissimilatory nitrate reduction, nitrate => ammonia (module M00530, complete in this genome)
1. Nitrate <=> Nitrite. Nitrite + Acceptor + H2O <=> Nitrate + Reduced acceptor (R00798, EC 1.7.99.-). Catalysed by nitrate reductase / nitrite oxidoreductase, alpha subunit: IPMB12_08350; nitrate reductase / nitrite oxidoreductase, beta subunit: narH (IPMB12_08355); nitrate reductase gamma subunit: narI (IPMB12_08365). Alternatively: Nitrate + Hydroquinone <=> Nitrite + Quinone + H2O (R09497, EC 1.7.5.1). Catalysed by nitrate reductase / nitrite oxidoreductase, alpha subunit: IPMB12_08350; nitrate reductase / nitrite oxidoreductase, beta subunit: narH; nitrate reductase gamma subunit: narI.
2. Nitrite <=> Ammonia. Ammonia + 3 NAD+ + 2 H2O <=> Nitrite + 3 NADH + 3 H+ (R00787, EC 1.7.1.15). Catalysed by nitrite reductase (NADH) large subunit: nirB (IPMB12_01035); nitrite reductase (NADH) small subunit: nirD (IPMB12_01030).

Phosphatidylethanolamine (PE) biosynthesis, PA => PS => PE (module M00093, complete in this genome)
1. Phosphatidate <=> CDP-diacylglycerol. CTP + Phosphatidate <=> Diphosphate + CDP-diacylglycerol (R01799, EC 2.7.7.41). Catalysed by phosphatidate cytidylyltransferase: IPMB12_02340.
2. CDP-diacylglycerol <=> Phosphatidylserine. CDP-diacylglycerol + L-Serine <=> CMP + Phosphatidylserine (R01800, EC 2.7.8.8). Catalysed by CDP-diacylglycerol---serine O-phosphatidyltransferase: pssA (IPMB12_07870).
3. Phosphatidylserine <=> Phosphatidylethanolamine. Phosphatidylserine <=> Phosphatidylethanolamine + CO2 (R02055, EC 4.1.1.65). Catalysed by phosphatidylserine decarboxylase: psd (IPMB12_07550).

Arginine biosynthesis, ornithine => arginine (module M00844, complete in this genome)
1. Carbamoyl phosphate + L-Ornithine <=> L-Citrulline. Carbamoyl phosphate + L-Ornithine <=> Orthophosphate + L-Citrulline (R01398, EC 2.1.3.3). Catalysed by ornithine carbamoyltransferase: argF (IPMB12_02765).
2. L-Citrulline + L-Aspartate <=> N-(L-Arginino)succinate. ATP + L-Citrulline + L-Aspartate <=> AMP + Diphosphate + N-(L-Arginino)succinate (R01954, EC 6.3.4.5). Catalysed by argininosuccinate synthase: IPMB12_05270.
3. N-(L-Arginino)succinate <=> L-Arginine + Fumarate. N-(L-Arginino)succinate <=> Fumarate + L-Arginine (R01086, EC 4.3.2.1). Catalysed by argininosuccinate lyase: argH (IPMB12_05275).

Cysteine biosynthesis, serine => cysteine (module M00021, complete in this genome)
1. L-Serine <=> O-Acetyl-L-serine. L-Serine + Acetyl-CoA <=> O-Acetyl-L-serine + CoA (R00586, EC 2.3.1.30). Catalysed by serine O-acetyltransferase: cysE (IPMB12_00615).
2. O-Acetyl-L-serine + Hydrogen sulfide <=> L-Cysteine. O-Acetyl-L-serine + Hydrogen sulfide <=> L-Cysteine + Acetate (R00897, EC 2.5.1.47). Catalysed by cysteine synthase: cysK (IPMB12_06310).

Glutathione biosynthesis, glutamate => glutathione (module M00118, complete in this genome)
1. L-Glutamate <=> gamma-L-Glutamyl-L-cysteine. ATP + L-Glutamate + L-Cysteine <=> ADP + Orthophosphate + gamma-L-Glutamyl-L-cysteine (R00894, EC 6.3.2.2). Catalysed by glutamate---cysteine ligase: IPMB12_08985.
2. gamma-L-Glutamyl-L-cysteine <=> Glutathione. ATP + gamma-L-Glutamyl-L-cysteine + Glycine <=> ADP + Orthophosphate + Glutathione (R00497, EC 6.3.2.3). Catalysed by glutathione synthase: gshB (IPMB12_09935).

Phosphate acetyltransferase-acetate kinase pathway, acetyl-CoA => acetate (module M00579, complete in this genome)
1. Acetyl-CoA <=> Acetyl phosphate. Acetyl-CoA + Orthophosphate <=> CoA + Acetyl phosphate (R00230, EC 2.3.1.8). Catalysed by phosphate acetyltransferase: pta (IPMB12_06330).
2. Acetyl phosphate <=> Acetate. ATP + Acetate <=> ADP + Acetyl phosphate (R00315, EC 2.7.2.1). Catalysed by acetate kinase: IPMB12_06325.

Citrate cycle (TCA cycle, Krebs cycle) (module M00009, partly present)
1. Acetyl-CoA + Oxaloacetate <=> Citrate. Reaction R00351 (IPMB12_07865), as in step 1 of module M00010.
2. Citrate <=> Isocitrate. Reaction R01325 (IPMB12_07855), as in step 2 of module M00010. Then: Reaction R01900 (IPMB12_07855), as in step 2 of module M00010. Alternatively: Reaction R01324 (IPMB12_07855), as in step 2 of module M00010.
3. Isocitrate <=> 2-Oxoglutarate. Reaction R01899 (icd), as in step 3 of module M00010. Then: Reaction R00268 (icd), as in step 3 of module M00010. Alternatively: Reaction R00267 (icd), as in step 3 of module M00010.
4. 2-Oxoglutarate + Enzyme N6-(lipoyl)lysine => [Dihydrolipoyllysine-residue succinyltransferase] S-succinyldihydrolipoyllysine. Reaction R00621 then R03316 or R01700. No gene is listed for this step.
5. [Dihydrolipoyllysine-residue succinyltransferase] S-succinyldihydrolipoyllysine => Succinyl-CoA + Enzyme N6-(dihydrolipoyl)lysine. Reaction R02570. No gene is listed for this step.
6. Enzyme N6-(dihydrolipoyl)lysine <=> Enzyme N6-(lipoyl)lysine. Reaction R07618 (lpdA), as in step 4 of module M00307.
7. Succinyl-CoA <=> Succinate. ATP + Succinate + CoA <=> ADP + Orthophosphate + Succinyl-CoA (R00405, EC 6.2.1.5). Catalysed by succinyl-CoA synthetase alpha subunit: sucD (IPMB12_07950); succinyl-CoA synthetase beta subunit: sucC (IPMB12_07945).
8. Succinate <=> Fumarate. Quinone + Succinate <=> Hydroquinone + Fumarate (R02164, EC 1.3.5.1). Catalysed by succinate dehydrogenase flavoprotein subunit: frdA (IPMB12_03215); succinate dehydrogenase iron-sulfur subunit: IPMB12_03220; succinate dehydrogenase subunit C: IPMB12_03225; succinate dehydrogenase subunit D: IPMB12_03230.
9. Fumarate <=> (S)-Malate. (S)-Malate <=> Fumarate + H2O (R01082, EC 4.2.1.2). Catalysed by fumarate hydratase, class I: IPMB12_09130.
10. (S)-Malate <=> Oxaloacetate. Reaction R00342 or R00361. No gene is listed for this step.

Reductive pentose phosphate cycle (Calvin cycle) (module M00165, partly present)
1. CO2 + D-Ribulose 1,5-bisphosphate <=> 3-Phospho-D-glycerate. Reaction R00024. No gene is listed for this step.
2. 3-Phospho-D-glycerate <=> 3-Phospho-D-glyceroyl phosphate. Reaction R01512 (pgk), as in step 3 of module M00002.
3. 3-Phospho-D-glyceroyl phosphate <=> D-Glyceraldehyde 3-phosphate. Reaction R01061 (gap), as in step 2 of module M00002.
4. D-Glyceraldehyde 3-phosphate <=> Glycerone phosphate. Reaction R01015 (tpiA), as in step 1 of module M00002.
5. D-Glyceraldehyde 3-phosphate + Glycerone phosphate <=> D-Fructose 1,6-bisphosphate. Reaction R01068 (fbaA), as in step 4 of module M00345.
6. D-Fructose 1,6-bisphosphate <=> D-Fructose 6-phosphate. D-Fructose 1,6-bisphosphate + H2O <=> D-Fructose 6-phosphate + Orthophosphate (R00762, EC 3.1.3.11). Catalysed by fructose-1,6-bisphosphatase I: fbp (IPMB12_09670).
7. D-Fructose 6-phosphate + D-Glyceraldehyde 3-phosphate <=> D-Erythrose 4-phosphate + D-Xylulose 5-phosphate. Reaction R01067 (tkt, IPMB12_06500, IPMB12_06505), as in step 8 of module M00004.
8. D-Erythrose 4-phosphate + Glycerone phosphate <=> Sedoheptulose 1,7-bisphosphate. Sedoheptulose 1,7-bisphosphate <=> Glycerone phosphate + D-Erythrose 4-phosphate (R01829, EC 4.1.2.13). Catalysed by fructose-bisphosphate aldolase, class II: fbaA.
9. From the product of step 7: D-Erythrose 4-phosphate + D-Fructose 6-phosphate <=> Sedoheptulose 7-phosphate + D-Glyceraldehyde 3-phosphate. Reaction R08575 (tal), as in step 7 of module M00004.
10. From the product of step 8: Sedoheptulose 1,7-bisphosphate <=> Sedoheptulose 7-phosphate. Reaction R01845. No gene is listed for this step.
11. Sedoheptulose 7-phosphate + D-Glyceraldehyde 3-phosphate <=> D-Ribose 5-phosphate + D-Xylulose 5-phosphate. Reaction R01641 (tkt, IPMB12_06500, IPMB12_06505), as in step 6 of module M00004.
12. D-Ribose 5-phosphate <=> D-Ribulose 5-phosphate. Reaction R01056 (rpiA, rpiB), as in step 5 of module M00004.
13. From the product of step 11: D-Xylulose 5-phosphate <=> D-Ribulose 5-phosphate. Reaction R01529 (IPMB12_02110, rpe), as in step 4 of module M00004.
14. D-Ribulose 5-phosphate <=> D-Ribulose 1,5-bisphosphate. Reaction R01523. No gene is listed for this step.

Reductive citrate cycle (Arnon-Buchanan cycle) (module M00173, partly present)
1. Acetyl-CoA <=> Pyruvate. Reaction R01196 (nifJ), as in the alternative to steps 1-3 of module M00307. Alternatively: Reaction R10866 (nifJ), as in the alternative to steps 1-3 of module M00307.
2. Pyruvate <=> Phosphoenolpyruvate. ATP + Pyruvate + H2O <=> AMP + Phosphoenolpyruvate + Orthophosphate (R00199, EC 2.7.9.2). Catalysed by pyruvate, water dikinase: ppsA (IPMB12_04800).
3. Phosphoenolpyruvate <=> Oxaloacetate. Orthophosphate + Oxaloacetate <=> H2O + Phosphoenolpyruvate + CO2 (R00345, EC 4.1.1.31). Catalysed by phosphoenolpyruvate carboxylase: ppc (IPMB12_00965).
4. Oxaloacetate <=> (S)-Malate. Reaction R00342. No gene is listed for this step.
5. (S)-Malate <=> Fumarate. Reaction R01082 (IPMB12_09130), as in step 9 of module M00009.
6. Fumarate <=> Succinate. Reaction R02164 (frdA, IPMB12_03220, IPMB12_03225, IPMB12_03230), as in step 8 of module M00009.
7. Succinate <=> Succinyl-CoA. Reaction R00405 (sucD, sucC), as in step 7 of module M00009.
8. Succinyl-CoA <=> 2-Oxoglutarate. Reaction R01197. No gene is listed for this step.
9. 2-Oxoglutarate <=> Isocitrate. Reaction R00267 (icd), as in step 3 of module M00010.
10. Isocitrate <=> cis-Aconitate. Reaction R01900 (IPMB12_07855), as in step 2 of module M00010.
11. cis-Aconitate <=> Citrate. Reaction R01325 (IPMB12_07855), as in step 2 of module M00010.
12. Citrate <=> (3S)-Citryl-CoA. Reaction R01322. No gene is listed for this step.
13. (3S)-Citryl-CoA <=> Oxaloacetate + Acetyl-CoA. Reaction R00354. No gene is listed for this step.

C5 isoprenoid biosynthesis, non-mevalonate pathway (module M00096, partly present)
1. D-Glyceraldehyde 3-phosphate + Pyruvate <=> 1-Deoxy-D-xylulose 5-phosphate. Pyruvate + D-Glyceraldehyde 3-phosphate <=> 1-Deoxy-D-xylulose 5-phosphate + CO2 (R05636, EC 2.2.1.7). Catalysed by 1-deoxy-D-xylulose-5-phosphate synthase: dxs (IPMB12_04230).
2. 1-Deoxy-D-xylulose 5-phosphate <=> 2-C-Methyl-D-erythritol 4-phosphate. 2-C-Methyl-D-erythritol 4-phosphate + NADP+ <=> 1-Deoxy-D-xylulose 5-phosphate + NADPH + H+ (R05688, EC 1.1.1.267). Catalysed by 1-deoxy-D-xylulose-5-phosphate reductoisomerase: ispC (IPMB12_01500).
3. 2-C-Methyl-D-erythritol 4-phosphate <=> 4-(Cytidine 5'-diphospho)-2-C-methyl-D-erythritol. 2-C-Methyl-D-erythritol 4-phosphate + CTP <=> 4-(Cytidine 5'-diphospho)-2-C-methyl-D-erythritol + Diphosphate (R05633, EC 2.7.7.60). Catalysed by 2-C-methyl-D-erythritol 4-phosphate cytidylyltransferase: ispD (IPMB12_04825).
4. 4-(Cytidine 5'-diphospho)-2-C-methyl-D-erythritol <=> 2-Phospho-4-(cytidine 5'-diphospho)-2-C-methyl-D-erythritol. 4-(Cytidine 5'-diphospho)-2-C-methyl-D-erythritol + ATP <=> 2-Phospho-4-(cytidine 5'-diphospho)-2-C-methyl-D-erythritol + ADP (R05634, EC 2.7.1.148). Catalysed by 4-diphosphocytidyl-2-C-methyl-D-erythritol kinase: ispE (IPMB12_10670).
5. 2-Phospho-4-(cytidine 5'-diphospho)-2-C-methyl-D-erythritol <=> 2-C-Methyl-D-erythritol 2,4-cyclodiphosphate. 2-Phospho-4-(cytidine 5'-diphospho)-2-C-methyl-D-erythritol <=> 2-C-Methyl-D-erythritol 2,4-cyclodiphosphate + CMP (R05637, EC 4.6.1.12). Catalysed by 2-C-methyl-D-erythritol 2,4-cyclodiphosphate synthase: ispF (IPMB12_04830).
6. 2-C-Methyl-D-erythritol 2,4-cyclodiphosphate <=> 1-Hydroxy-2-methyl-2-butenyl 4-diphosphate. 2-C-Methyl-D-erythritol 2,4-cyclodiphosphate + 2 Reduced ferredoxin <=> 1-Hydroxy-2-methyl-2-butenyl 4-diphosphate + H2O + 2 Oxidized ferredoxin (R08689, EC 1.17.7.1). Catalysed by (E)-4-hydroxy-3-methylbut-2-enyl-diphosphate synthase: ispG (IPMB12_03045). Alternatively: 1-Hydroxy-2-methyl-2-butenyl 4-diphosphate + H2O + Oxidized flavodoxin <=> 2-C-Methyl-D-erythritol 2,4-cyclodiphosphate + Reduced flavodoxin (R10859, EC 1.17.7.3). Catalysed by (E)-4-hydroxy-3-methylbut-2-enyl-diphosphate synthase: ispG.
7. 1-Hydroxy-2-methyl-2-butenyl 4-diphosphate <=> Isopentenyl diphosphate. 1-Hydroxy-2-methyl-2-butenyl 4-diphosphate + 2 Reduced ferredoxin + 2 H+ <=> Isopentenyl diphosphate + 2 Oxidized ferredoxin + H2O (R05884, EC 1.17.7.4). Catalysed by 4-hydroxy-3-methylbut-2-en-1-yl diphosphate reductase: ispH (IPMB12_11250).
8. Isopentenyl diphosphate <=> Dimethylallyl diphosphate. Reaction R01123. No gene is listed for this step.

Pimeloyl-ACP biosynthesis, BioC-BioH pathway, malonyl-ACP => pimeloyl-ACP (module M00572, partly present)
1. Malonyl-[acyl-carrier protein] <=> Malonyl-[acp] methyl ester. Reaction R09543. No gene is listed for this step.
2. Malonyl-[acp] methyl ester <=> 3-Ketoglutaryl-[acp] methyl ester. Malonyl-[acp] methyl ester + Malonyl-[acyl-carrier protein] <=> 3-Ketoglutaryl-[acp] methyl ester + CO2 + Acyl-carrier protein (R10115, EC 2.3.1.179, 2.3.1.41). Catalysed by 3-oxoacyl-[acyl-carrier-protein] synthase I: fabB; 3-oxoacyl-[acyl-carrier-protein] synthase II: fabF.
3. 3-Ketoglutaryl-[acp] methyl ester <=> 3-Hydroxyglutaryl-[acp] methyl ester. 3-Ketoglutaryl-[acp] methyl ester + NADPH + H+ <=> 3-Hydroxyglutaryl-[acp] methyl ester + NADP+ (R10116, EC 1.1.1.100). Catalysed by 3-oxoacyl-[acyl-carrier protein] reductase: fabG, IPMB12_10395.
4. 3-Hydroxyglutaryl-[acp] methyl ester <=> Enoylglutaryl-[acp] methyl ester. 3-Hydroxyglutaryl-[acp] methyl ester <=> Enoylglutaryl-[acp] methyl ester + H2O (R10117, EC 4.2.1.59). Catalysed by 3-hydroxyacyl-[acyl-carrier-protein] dehydratase: fabZ.
5. Enoylglutaryl-[acp] methyl ester <=> Glutaryl-[acp] methyl ester. Enoylglutaryl-[acp] methyl ester + NADPH + H+ <=> Glutaryl-[acp] methyl ester + NADP+ (R10118, EC 1.3.1.10). Catalysed by enoyl-[acyl-carrier protein] reductase I: fabI.
6. Glutaryl-[acp] methyl ester <=> 3-Ketopimeloyl-[acp] methyl ester. Glutaryl-[acp] methyl ester + Malonyl-[acyl-carrier protein] <=> 3-Ketopimeloyl-[acp] methyl ester + CO2 + Acyl-carrier protein (R10119, EC 2.3.1.179, 2.3.1.41). Catalysed by 3-oxoacyl-[acyl-carrier-protein] synthase I: fabB; 3-oxoacyl-[acyl-carrier-protein] synthase II: fabF.
7. 3-Ketopimeloyl-[acp] methyl ester <=> 3-Hydroxypimeloyl-[acp] methyl ester. 3-Ketopimeloyl-[acp] methyl ester + NADPH + H+ <=> 3-Hydroxypimeloyl-[acp] methyl ester + NADP+ (R10120, EC 1.1.1.100). Catalysed by 3-oxoacyl-[acyl-carrier protein] reductase: fabG, IPMB12_10395.
8. 3-Hydroxypimeloyl-[acp] methyl ester <=> Enoylpimeloyl-[acp] methyl ester. 3-Hydroxypimeloyl-[acp] methyl ester <=> Enoylpimeloyl-[acp] methyl ester + H2O (R10121, EC 4.2.1.59). Catalysed by 3-hydroxyacyl-[acyl-carrier-protein] dehydratase: fabZ.
9. Enoylpimeloyl-[acp] methyl ester <=> Pimeloyl-[acyl-carrier protein] methyl ester. Enoylpimeloyl-[acp] methyl ester + NADPH + H+ <=> Pimeloyl-[acyl-carrier protein] methyl ester + NADP+ (R10122, EC 1.3.1.10). Catalysed by enoyl-[acyl-carrier protein] reductase I: fabI.
10. Pimeloyl-[acyl-carrier protein] methyl ester <=> Pimeloyl-[acyl-carrier protein]. Reaction R09725. No gene is listed for this step.

Ubiquinone biosynthesis, O2-independent, prokaryotes, chorismate (+ polyprenyl-PP) => ubiquinol (module M00989, partly present)
1. Chorismate <=> 4-Hydroxybenzoate. Reaction R01302. No gene is listed for this step.
2. 4-Hydroxybenzoate + all-trans-Polyprenyl diphosphate <=> 4-Hydroxy-3-polyprenylbenzoate. all-trans-Polyprenyl diphosphate + 4-Hydroxybenzoate <=> 4-Hydroxy-3-polyprenylbenzoate + Diphosphate (R05000, EC 2.5.1.39). Catalysed by 4-hydroxybenzoate polyprenyltransferase: ubiA (IPMB12_03245).
3. 4-Hydroxy-3-polyprenylbenzoate <=> 2-Polyprenylphenol. 2-Polyprenylphenol + CO2 <=> 4-Hydroxy-3-polyprenylbenzoate (R04985, EC 4.1.1.98). Catalysed by 4-hydroxy-3-polyprenylbenzoate decarboxylase: ubiD (IPMB12_02285); flavin prenyltransferase: IPMB12_02430.
4. 2-Polyprenylphenol <=> 2-Polyprenyl-6-hydroxyphenol. 2-Polyprenylphenol + Prephenate + Acceptor <=> 2-Polyprenyl-6-hydroxyphenol + Phenylpyruvate + CO2 + Reduced acceptor (R13439, EC 1.97.1.15). Catalysed by 2-(all-trans-polyprenyl)phenol 6-hydroxylase (prephenate) UbiU: IPMB12_00390; 2-(all-trans-polyprenyl)phenol 6-hydroxylase (prephenate) UbiV: IPMB12_00395.
5. 2-Polyprenyl-6-hydroxyphenol <=> 2-Polyprenyl-6-methoxyphenol. 2-Polyprenyl-6-hydroxyphenol + S-Adenosyl-L-methionine <=> 2-Polyprenyl-6-methoxyphenol + S-Adenosyl-L-homocysteine (R08769, EC 2.1.1.222). Catalysed by 2-polyprenyl-6-hydroxyphenyl methylase / 3-demethylubiquinone-9 3-methyltransferase: ubiG (IPMB12_08895).
6. 2-Polyprenyl-6-methoxyphenol <=> 2-Methoxy-6-all-trans-polyprenyl-1,4-benzoquinol. 2-Polyprenyl-6-methoxyphenol + Prephenate + Acceptor <=> 2-Methoxy-6-all-trans-polyprenyl-1,4-benzoquinol + Phenylpyruvate + CO2 + Reduced acceptor (R13440, EC 1.97.1.15). Catalysed by 2-(all-trans-polyprenyl)phenol 6-hydroxylase (prephenate) UbiU: IPMB12_00390; 2-(all-trans-polyprenyl)phenol 6-hydroxylase (prephenate) UbiV: IPMB12_00395.
7. 2-Methoxy-6-all-trans-polyprenyl-1,4-benzoquinol <=> 5-Methoxy-2-methyl-3-(all-trans-polyprenyl)benzene-1,4-diol. S-Adenosyl-L-methionine + 2-Methoxy-6-all-trans-polyprenyl-1,4-benzoquinol <=> S-Adenosyl-L-homocysteine + 5-Methoxy-2-methyl-3-(all-trans-polyprenyl)benzene-1,4-diol (R09737, EC 2.1.1.201). Catalysed by demethylmenaquinone methyltransferase / 2-methoxy-6-polyprenyl-1,4-benzoquinol methylase: ubiE (IPMB12_11315).
8. 5-Methoxy-2-methyl-3-(all-trans-polyprenyl)benzene-1,4-diol <=> 3-Demethylubiquinol. 5-Methoxy-2-methyl-3-(all-trans-polyprenyl)benzene-1,4-diol + Prephenate + Acceptor <=> 3-Demethylubiquinol + Phenylpyruvate + CO2 + Reduced acceptor (R13441, EC 1.97.1.15). Catalysed by 2-(all-trans-polyprenyl)phenol 6-hydroxylase (prephenate) UbiU: IPMB12_00390; 2-(all-trans-polyprenyl)phenol 6-hydroxylase (prephenate) UbiV: IPMB12_00395.
9. 3-Demethylubiquinol <=> Ubiquinol. S-Adenosyl-L-methionine + 3-Demethylubiquinol <=> S-Adenosyl-L-homocysteine + Ubiquinol (R12657, EC 2.1.1.64). Catalysed by 2-polyprenyl-6-hydroxyphenyl methylase / 3-demethylubiquinone-9 3-methyltransferase: ubiG.

PreQ1 biosynthesis, GTP => 7-Aminomethyl-7-deazaguanine (module M00988, partly present)
1. GTP <=> Formamidopyrimidine nucleoside triphosphate. Reaction R00428 (folE), as in step 1 of module M00126.
2. Formamidopyrimidine nucleoside triphosphate <=> 2,5-Diaminopyrimidine nucleoside triphosphate. Reaction R05046 (folE), as in step 2 of module M00126.
3. 2,5-Diaminopyrimidine nucleoside triphosphate <=> 2,5-Diamino-6-(5'-triphosphoryl-3',4'-trihydroxy-2'-oxopentyl)-amino-4-oxopyrimidine. Reaction R05048 (folE), as in step 3 of module M00126.
4. 2,5-Diamino-6-(5'-triphosphoryl-3',4'-trihydroxy-2'-oxopentyl)-amino-4-oxopyrimidine <=> 7,8-Dihydroneopterin 3'-triphosphate. Reaction R04639 (folE), as in step 4 of module M00126.
5. 7,8-Dihydroneopterin 3'-triphosphate <=> 6-Carboxy-5,6,7,8-tetrahydropterin. Reaction R09959. No gene is listed for this step.
6. 6-Carboxy-5,6,7,8-tetrahydropterin <=> 7-Carboxy-7-carbaguanine. Reaction R10002. No gene is listed for this step.
7. 7-Carboxy-7-carbaguanine <=> 7-Cyano-7-carbaguanine. 2 ATP + Ammonia + 7-Carboxy-7-carbaguanine <=> 2 AMP + 2 Diphosphate + 7-Cyano-7-carbaguanine (R09978, EC 6.3.4.20). Catalysed by 7-cyano-7-deazaguanine synthase: queC (IPMB12_05415).
8. 7-Cyano-7-carbaguanine <=> 7-Aminomethyl-7-carbaguanine. 7-Aminomethyl-7-carbaguanine + 2 NADP+ <=> 7-Cyano-7-carbaguanine + 2 NADPH + 2 H+ (R07605, EC 1.7.1.13). Catalysed by 7-cyano-7-deazaguanine reductase: queF (IPMB12_05410).

De novo pyrimidine biosynthesis, glutamine (+ PRPP) => UMP (module M00051, partly present)
1. L-Glutamine <=> Carbamoyl phosphate. 2 ATP + L-Glutamine + HCO3- + H2O <=> 2 ADP + Orthophosphate + L-Glutamate + Carbamoyl phosphate (R00575, EC 6.3.5.5). Catalysed by carbamoyl-phosphate synthase large subunit: carB (IPMB12_02755); carbamoyl-phosphate synthase small subunit: carA (IPMB12_02760).
2. Carbamoyl phosphate <=> N-Carbamoyl-L-aspartate. Reaction R01397. No gene is listed for this step.
3. N-Carbamoyl-L-aspartate <=> (S)-Dihydroorotate. (S)-Dihydroorotate + H2O <=> N-Carbamoyl-L-aspartate (R01993, EC 3.5.2.3). Catalysed by dihydroorotase: IPMB12_03780, pyrC (IPMB12_09135).
4. (S)-Dihydroorotate <=> Orotate. (S)-Dihydroorotate + NAD+ <=> Orotate + H+ + NADH (R01869, EC 1.3.1.14). Catalysed by dihydroorotate dehydrogenase electron transfer subunit: IPMB12_05520; dihydroorotate dehydrogenase (NAD+) catalytic subunit: IPMB12_05515, IPMB12_10475.
5. Orotate + 5-Phospho-alpha-D-ribose 1-diphosphate <=> Orotidine 5'-phosphate. Orotidine 5'-phosphate + Diphosphate <=> Orotate + 5-Phospho-alpha-D-ribose 1-diphosphate (R01870, EC 2.4.2.10). Catalysed by orotate phosphoribosyltransferase: pyrE (IPMB12_06230).
6. Orotidine 5'-phosphate <=> UMP. Orotidine 5'-phosphate <=> UMP + CO2 (R00965, EC 4.1.1.23). Catalysed by orotidine-5'-phosphate decarboxylase: pyrF (IPMB12_03990).

Galactonate degradation, De Ley-Doudoroff pathway, galactonate => glycerate-3P (module M00552, partly present)
1. D-Galactonate <=> 2-Dehydro-3-deoxy-D-galactonate. Reaction R03033. No gene is listed for this step.
2. 2-Dehydro-3-deoxy-D-galactonate <=> 2-Dehydro-3-deoxy-6-phospho-D-galactonate. ATP + 2-Dehydro-3-deoxy-D-galactonate <=> ADP + 2-Dehydro-3-deoxy-6-phospho-D-galactonate (R03387, EC 2.7.1.58). Catalysed by 2-dehydro-3-deoxygalactonokinase: IPMB12_08630.
3. 2-Dehydro-3-deoxy-6-phospho-D-galactonate <=> D-Glyceraldehyde 3-phosphate. 2-Dehydro-3-deoxy-6-phospho-D-galactonate <=> Pyruvate + D-Glyceraldehyde 3-phosphate (R01064, EC 4.1.2.21). Catalysed by 2-dehydro-3-deoxyphosphogalactonate aldolase: IPMB12_08625.
4. D-Glyceraldehyde 3-phosphate <=> 3-Phospho-D-glyceroyl phosphate. Reaction R01061 (gap), as in step 2 of module M00002.
5. 3-Phospho-D-glyceroyl phosphate <=> 3-Phospho-D-glycerate. Reaction R01512 (pgk), as in step 3 of module M00002.

Galacturonate degradation, bacteria, galacturonate => pyruvate + glyceraldehyde-3P (module M00631, partly present)
1. D-Galacturonate <=> D-Tagaturonate (R01983, EC 5.3.1.12). Catalysed by glucuronate isomerase: uxaC.
2. D-Tagaturonate <=> D-Altronate. Reaction R02555. No gene is listed for this step.
3. D-Altronate <=> 2-Dehydro-3-deoxy-D-gluconate. D-Altronate <=> 2-Dehydro-3-deoxy-D-gluconate + H2O (R01540, EC 4.2.1.7). Catalysed by altronate hydrolase: IPMB12_04005.
4. 2-Dehydro-3-deoxy-D-gluconate <=> 2-Dehydro-3-deoxy-6-phospho-D-gluconate. Reaction R01541 (IPMB12_04435, IPMB12_08735), as in step 4 of module M00061.
5. 2-Dehydro-3-deoxy-6-phospho-D-gluconate <=> Pyruvate + D-Glyceraldehyde 3-phosphate. Reaction R05605 (IPMB12_05125, IPMB12_11205), as in step 5 of module M00061.

Adenine ribonucleotide degradation, AMP => Urate (module M00958, partly present)
1. AMP <=> IMP. Reaction R00181. No gene is listed for this step.
2. IMP <=> Inosine. IMP + H2O <=> Inosine + Orthophosphate (R01126, EC 3.1.3.5). Catalysed by 5'-nucleotidase: IPMB12_11090; 5'-nucleotidase / UDP-sugar diphosphatase: IPMB12_01005, IPMB12_09260.
3. From the substrate of step 1: AMP <=> Adenosine. AMP + H2O <=> Adenosine + Orthophosphate (R00183, EC 3.1.3.5). Catalysed by 5'-nucleotidase: IPMB12_11090; 5'-nucleotidase / UDP-sugar diphosphatase: IPMB12_01005, IPMB12_09260.
4. Adenosine <=> Inosine. Adenosine + H2O <=> Inosine + Ammonia (R01560, EC 3.5.4.4). Catalysed by purine-nucleoside/S-methyl-5'-thioadenosine phosphorylase / adenosine deaminase: pgeF (IPMB12_09225).
5. Inosine <=> Hypoxanthine. Inosine + Orthophosphate <=> Hypoxanthine + alpha-D-Ribose 1-phosphate (R01863, EC 2.4.2.1). Catalysed by purine-nucleoside phosphorylase: deoD (IPMB12_05430); purine-nucleoside/S-methyl-5'-thioadenosine phosphorylase / adenosine deaminase: pgeF.
6. Hypoxanthine <=> Xanthine. Reaction R01768 or R01769. No gene is listed for this step.
7. Xanthine <=> Urate. Reaction R02103 or R02107. No gene is listed for this step.

Phenylalanine biosynthesis, chorismate => phenylpyruvate => phenylalanine (module M00024, partly present)
1. Chorismate <=> Prephenate (R01715, EC 5.4.99.5). Catalysed by chorismate mutase / prephenate dehydratase: pheA (IPMB12_07250); chorismate mutase / prephenate dehydrogenase: tyrA (IPMB12_02590).
2. Prephenate <=> Phenylpyruvate. Prephenate <=> Phenylpyruvate + H2O + CO2 (R01373, EC 4.2.1.51, 4.2.1.91). Catalysed by cyclohexadienyl dehydratase: IPMB12_10445; chorismate mutase / prephenate dehydratase: pheA.
3. Phenylpyruvate <=> L-Phenylalanine. L-Phenylalanine + 2-Oxoglutarate <=> Phenylpyruvate + L-Glutamate (R00694, EC 2.6.1.1, 2.6.1.9). Catalysed by aspartate aminotransferase: IPMB12_01070; histidinol-phosphate aminotransferase: IPMB12_08185, hisC.

Tyrosine biosynthesis, chorismate => HPP => tyrosine (module M00025, partly present)
1. Chorismate <=> Prephenate. Reaction R01715 (pheA, tyrA), as in step 1 of module M00024.
2. Prephenate <=> 3-(4-Hydroxyphenyl)pyruvate. Prephenate + NAD+ <=> 3-(4-Hydroxyphenyl)pyruvate + CO2 + NADH + H+ (R01728, EC 1.3.1.12). Catalysed by chorismate mutase / prephenate dehydrogenase: tyrA.
3. 3-(4-Hydroxyphenyl)pyruvate <=> L-Tyrosine. L-Tyrosine + 2-Oxoglutarate <=> 3-(4-Hydroxyphenyl)pyruvate + L-Glutamate (R00734, EC 2.6.1.1, 2.6.1.9). Catalysed by aspartate aminotransferase: IPMB12_01070; histidinol-phosphate aminotransferase: IPMB12_08185, hisC.

Isoleucine biosynthesis, pyruvate => 2-oxobutanoate (module M00535, partly present)
1. Pyruvate <=> (R)-2-Methylmalate. Reaction R07399. No gene is listed for this step.
2. (R)-2-Methylmalate <=> 2-Methylmaleate. (R)-2-Methylmalate <=> 2-Methylmaleate + H2O (R03896, EC 4.2.1.35). Catalysed by 3-isopropylmalate/(R)-2-methylmalate dehydratase large subunit: leuC; 3-isopropylmalate/(R)-2-methylmalate dehydratase small subunit: leuD.
3. 2-Methylmaleate <=> D-erythro-3-Methylmalate. 2-Methylmaleate + H2O <=> D-erythro-3-Methylmalate (R03898, EC 4.2.1.35). Catalysed by 3-isopropylmalate/(R)-2-methylmalate dehydratase large subunit: leuC; 3-isopropylmalate/(R)-2-methylmalate dehydratase small subunit: leuD.
4. D-erythro-3-Methylmalate <=> 2-Oxobutanoate. 2-Oxobutanoate + CO2 + NADH + H+ <=> D-erythro-3-Methylmalate + NAD+ (R00994, EC 1.1.1.85). Catalysed by 3-isopropylmalate dehydrogenase: leuB.

Cysteine biosynthesis, methionine => cysteine (module M00609, partly present)
1. L-Methionine <=> S-Adenosyl-L-methionine. Orthophosphate + Diphosphate + S-Adenosyl-L-methionine <=> ATP + L-Methionine + H2O (R00177, EC 2.5.1.6). Catalysed by S-adenosylmethionine synthetase: metK (IPMB12_04915).
